carve_Btheta (inestm28/BioinformaticsDissertation2022): Galactose metabolism
Organism: an organism or community that the file does not name
5 reactions and 4 genes.
The model file names no subsystems; reactions are grouped by the subsystem or pathway that their identifiers have in BiGG, VMH, KEGG or MetaCyc, so a group may be only a fragment of its pathway.

- D-Galactose 6-phosphate <-> D-Tagatose 6-phosphate in the cytosol. Galactose-6-phosphate isomerase, no gene assigned. MetaNetX MNXR99928.
- CTP + D-Tagatose 6-phosphate -> CDP + H+ + D-Tagatose 1,6-biphosphate in the cytosol. CT6PT, encoded by WP_008761048.1.
- D-Tagatose 6-phosphate + UTP -> H+ + D-Tagatose 1,6-biphosphate + UDP in the cytosol. UT6PT, encoded by WP_008761048.1.
- Beta D-Galactose -> D-Galactose in the cytosol. Aldose 1-epimerase (galactose) (EC 5.1.3.3), encoded by WP_008767778.1 or WP_011108863.1. Rhea 28675, 28676; MetaNetX MNXR99987.
- H2O + Raffinose -> D-Galactose + Sucrose in the cytosol. Raffinose galactohydrolase (EC 3.2.1.22), encoded by WP_162303083.1. KEGG R01103, R06070; MetaNetX MNXR103419.